# Pentose and glucuronate interconversions - Streptococcus pyogenes SSI-1 (serotype M3)
KEGG pathway sps00040
Organism: Streptococcus pyogenes SSI-1 (serotype M3) (Prokaryotes > Bacteria > Bacilli > Streptococcus)
Genes are placed on KEGG's reference pathway by orthology. The organism may not use every step.
Class: Metabolism > Carbohydrate metabolism

[Reactions]
UDP-glucose <=> UDP-glucuronate. UDP-glucose + H2O + 2 NAD+ <=> UDP-glucuronate + 2 NADH + 2 H+ (R00286, EC 1.1.1.22). Catalysed by UDPglucose 6-dehydrogenase: SPs1468, SPs1848.
D-Glucose 1-phosphate => UDP-glucose. UTP + D-Glucose 1-phosphate <=> Diphosphate + UDP-glucose (R00289, EC 2.7.7.9). Catalysed by UTP--glucose-1-phosphate uridylyltransferase: SPs0166, SPs1849.
3-Dehydro-L-gulonate 6-phosphate => L-Xylulose 5-phosphate. 3-Dehydro-L-gulonate 6-phosphate + H+ <=> L-Xylulose 5-phosphate + CO2 (R07125, EC 4.1.1.85). Catalysed by 3-dehydro-L-gulonate-6-phosphate decarboxylase: SPs0141.
D-Ribulose 5-phosphate <=> D-Xylulose 5-phosphate (R01529, EC 5.1.3.1). Catalysed by ribulose-phosphate 3-epimerase: SPs0197.
L-Ribulose 5-phosphate <=> L-Xylulose 5-phosphate (R03244, EC 5.1.3.22). Catalysed by L-ribulose-5-phosphate 3-epimerase: SPs0142.
L-Ribulose 5-phosphate <=> D-Xylulose 5-phosphate (R05850, EC 5.1.3.4). Catalysed by L-ribulose-5-phosphate 4-epimerase: SPs0143.
